Pathway: Metabolic pathways - Stutzerimonas stutzeri DSM 4166 (part 7 of 9)
KEGG pathway psr01100
Organism: Stutzerimonas stutzeri DSM 4166 (Prokaryotes > Bacteria > other Gammaproteobacteria > Stutzerimonas)
Derived from the reference map by orthology, which does not show that the pathway is active here.

Further reactions
- Ammonia <=> Hydroxylamine. Ammonia + NAD+ + H2O <=> Hydroxylamine + NADH + H+ (R00143, EC 1.7.99.1). Catalysed by nitrite reductase (NO-forming) / hydroxylamine reductase: nirS.
- Ammonia <=> Carbamoyl phosphate. ATP + Ammonia + HCO3- <=> ADP + Carbamoyl phosphate + H2O (R00150, EC 2.7.2.2). Catalysed by carbamate kinase: arcC-2 (PSTAA_4130).
- Oxaloacetate <=> Pyruvate. Oxaloacetate <=> Pyruvate + CO2 (R00217, EC 4.1.1.112). Catalysed by oxaloacetate decarboxylase: bcpA (PSTAA_3825).
- Acetate <=> Acetyl adenylate. ATP + Acetate <=> Diphosphate + Acetyl adenylate (R00316, EC 6.2.1.1). Catalysed by acetyl-CoA synthetase: acsA.
- Acetyl adenylate <=> Acetyl-CoA. Acetyl adenylate + CoA <=> AMP + Acetyl-CoA (R00236, EC 6.2.1.1). Catalysed by acetyl-CoA synthetase: acsA.
- Acetaldehyde <=> Acetate. Acetaldehyde + NAD+ + H2O <=> Acetate + NADH + H+ (R00710, EC 1.2.1.3). Catalysed by aldehyde dehydrogenase (NAD+): PSTAA_3772.
- Acetaldehyde <=> Acetate. Acetaldehyde + NADP+ + H2O <=> Acetate + NADPH + H+ (R00711, EC 1.2.1.-). Catalysed by aldehyde dehydrogenase: PSTAA_3772, PSTAA_2103.
- D-Ribose 1,5-bisphosphate <=> 5-Phospho-alpha-D-ribose 1-diphosphate. D-Ribose 1,5-bisphosphate + ATP <=> 5-Phospho-alpha-D-ribose 1-diphosphate + ADP (R06836, EC 2.7.4.23). Catalysed by ribose 1,5-bisphosphokinase: phnN (PSTAA_4274).
- Pyruvate <=> Acetyl-CoA. Pyruvate + CoA + NAD+ <=> Acetyl-CoA + CO2 + NADH + H+ (R00209, EC 1.2.1.104). Catalysed by pyruvate dehydrogenase E1 component: aceE (PSTAA_3946); dihydrolipoyl dehydrogenase: lpdG; pyruvate dehydrogenase E2 component (dihydrolipoyllysine-residue acetyltransferase): aceF (PSTAA_3947).
- Pyruvate <=> (R)-Lactate. (R)-Lactate + Acceptor <=> Pyruvate + Reduced acceptor (R00297, EC 1.1.99.6). Catalysed by D-lactate dehydrogenase: PSTAA_3503.
- Pyruvate <=> (R)-Lactate. (R)-Lactate + NAD+ <=> Pyruvate + NADH + H+ (R00704, EC 1.1.1.28). Catalysed by D-lactate dehydrogenase: ldhA (PSTAA_0269).
- L-Cysteate <=> 3-Sulfopyruvate. L-Cysteate + 2-Oxoglutarate <=> 3-Sulfopyruvate + L-Glutamate (R02433, EC 2.6.1.1). Catalysed by aspartate aminotransferase: phhC.
- D-Alanine <=> D-Alanyl-D-alanine. ATP + 2 D-Alanine <=> ADP + Orthophosphate + D-Alanyl-D-alanine (R01150, EC 6.3.2.4). Catalysed by D-alanine-D-alanine ligase: ddl (PSTAA_1045).
- Pyruvate <=> Mercaptopyruvate. Mercaptopyruvate + Thioredoxin <=> Hydrogen sulfide + Pyruvate + Thioredoxin disulfide (R03105, EC 2.8.1.2). Catalysed by thiosulfate/3-mercaptopyruvate sulfurtransferase: PSTAA_1394, rhdA (PSTAA_3882).
- D-Cysteine <=> Pyruvate. D-Cysteine + H2O <=> Hydrogen sulfide + Ammonia + Pyruvate (R01874, EC 4.4.1.15). Catalysed by D-cysteine desulfhydrase: PSTAA_2376.
- Pyruvate <=> Acetate. Pyruvate + Ubiquinone + H2O <=> Acetate + Ubiquinol + CO2 (R03145, EC 1.2.5.1). Catalysed by pyruvate dehydrogenase (quinone): poxB (PSTAA_2159).
- 3-Sulfinylpyruvate <=> 3-Sulfino-L-alanine. 3-Sulfino-L-alanine + 2-Oxoglutarate <=> 3-Sulfinylpyruvate + L-Glutamate (R02619, EC 2.6.1.1). Catalysed by aspartate aminotransferase: phhC.
- L-Cysteine + [Enzyme]-cysteine <=> [Enzyme]-S-sulfanylcysteine. [Enzyme]-cysteine + L-Cysteine <=> [Enzyme]-S-sulfanylcysteine + L-Alanine (R07460, EC 2.8.1.7). Catalysed by cysteine desulfurase: nifS (PSTAA_1383), iscS (PSTAA_3204).
- Sulfoacetaldehyde <=> 2-Hydroxyethanesulfonate. Sulfoacetaldehyde + NADPH + H+ <=> 2-Hydroxyethanesulfonate + NADP+ (R02600, EC 1.1.1.313). Catalysed by sulfoacetaldehyde reductase: PSTAA_4273.
- Mercaptopyruvate <=> L-Cysteine. L-Cysteine + 2-Oxoglutarate <=> Mercaptopyruvate + Glutamate (R00896, EC 2.6.1.1). Catalysed by aspartate aminotransferase: phhC.
- Phosphoenolpyruvate <=> Pyruvate. Nucleoside triphosphate + Pyruvate <=> NDP + Phosphoenolpyruvate (R02320, EC 2.7.1.40). Catalysed by pyruvate kinase: pykA, pykF.
- Oxaloacetate <=> L-Aspartate. L-Aspartate + H2O + Oxygen <=> Oxaloacetate + Ammonia + Hydrogen peroxide (R00357, EC 1.4.3.16). Catalysed by L-aspartate oxidase: nadB.
- Oxaloacetate <=> Pyruvate. Oxaloacetate + 2 Sodium cation <=> Pyruvate + CO2 + 2 Sodium cation (R12212, EC 7.2.4.2). Catalysed by oxaloacetate decarboxylase (Na+ extruding) subunit alpha: PSTAA_1410; oxaloacetate decarboxylase (Na+ extruding) subunit gamma: PSTAA_1409; carboxybiotin decarboxylase: PSTAA_1411.
- Glyoxylate <=> Glycolate. Glycolate + NAD+ <=> Glyoxylate + NADH + H+ (R00717, EC 1.1.1.29). Catalysed by glycerate dehydrogenase: hprA.
- 2-Oxoglutarate <=> Succinyl-CoA. 2-Oxoglutarate + CoA + NAD+ <=> Succinyl-CoA + CO2 + NADH + H+ (R08549, EC 1.2.1.105). Catalysed by 2-oxoglutarate dehydrogenase E1 component: sucA; dihydrolipoyl dehydrogenase: lpdG; 2-oxoglutarate dehydrogenase E2 component (dihydrolipoamide succinyltransferase): sucB.
- D-Glutamate <=> D-Glutamine. D-Glutamine + H2O <=> D-Glutamate + Ammonia (R01579, EC 3.5.1.2). Catalysed by glutaminase: PSTAA_0252.
- (3S)-Citramalyl-CoA <=> Itaconyl-CoA. (3S)-Citramalyl-CoA <=> Itaconyl-CoA + H2O (R02491, EC 4.2.1.56). Catalysed by itaconyl-CoA hydratase / mesaconyl-C4 CoA hydratase: PSTAA_1723.
- (3S)-Citramalyl-CoA <=> (S)-2-Methylmalate. Succinyl-CoA + (S)-2-Methylmalate <=> Succinate + (3S)-Citramalyl-CoA (R03154, EC 2.8.3.22). Catalysed by itaconate CoA-transferase: PSTAA_1727.
- 5'-Methylthioadenosine <=> 5'-S-Methyl-5'-thioinosine. 5'-Methylthioadenosine + H2O <=> 5'-S-Methyl-5'-thioinosine + Ammonia (R09660, EC 3.5.4.31). Catalysed by 5-methylthioadenosine/S-adenosylhomocysteine deaminase: PSTAA_2348.
- 5'-S-Methyl-5'-thioinosine <=> S-Methyl-5-thio-D-ribose 1-phosphate. 5'-S-Methyl-5'-thioinosine + Orthophosphate <=> Hypoxanthine + S-Methyl-5-thio-D-ribose 1-phosphate (R09668, EC 2.4.2.44). Catalysed by 5'-methylthioinosine phosphorylase: PSTAA_1752.
- 2-Methylpropanoyl-CoA <=> 2-Methylprop-2-enoyl-CoA. 2-Methylpropanoyl-CoA + Acceptor <=> 2-Methylprop-2-enoyl-CoA + Reduced acceptor (R02661, EC 1.3.8.1, 1.3.8.7). Catalysed by butyryl-CoA dehydrogenase: PSTAA_1941; acyl-CoA dehydrogenase: PSTAA_1724, PSTAA_2226, PSTAA_3649.
- 2-Methylprop-2-enoyl-CoA <=> (S)-3-Hydroxyisobutyryl-CoA. 2-Methylprop-2-enoyl-CoA + H2O <=> (S)-3-Hydroxyisobutyryl-CoA (R04224, EC 4.2.1.17). Catalysed by enoyl-CoA hydratase: fadB1x; 3-hydroxyacyl-CoA dehydrogenase / enoyl-CoA hydratase / 3-hydroxybutyryl-CoA epimerase / enoyl-CoA isomerase: fadB.
- (S)-3-Hydroxyisobutyrate <=> (S)-Methylmalonate semialdehyde. (S)-3-Hydroxyisobutyrate + NAD+ <=> (S)-Methylmalonate semialdehyde + NADH + H+ (R05066, EC 1.1.1.31). Catalysed by 3-hydroxyisobutyrate dehydrogenase: mmsB (PSTAA_1947).
- (S)-Methylmalonate semialdehyde <=> Propanoyl-CoA. (S)-Methylmalonate semialdehyde + CoA + NAD+ <=> Propanoyl-CoA + CO2 + NADH + H+ (R00935, EC 1.2.1.27). Catalysed by malonate-semialdehyde dehydrogenase (acetylating) / methylmalonate-semialdehyde dehydrogenase: mmsA-1, mmsA-2.
- (S)-Methylmalonate semialdehyde <=> Methylmalonate. (S)-Methylmalonate semialdehyde + NAD+ + H2O <=> Methylmalonate + NADH + H+ (R03869, EC 1.2.1.3). Catalysed by aldehyde dehydrogenase (NAD+): PSTAA_3772.
- (S)-Methylmalonate semialdehyde <=> L-3-Aminoisobutanoate. L-Alanine + (S)-Methylmalonate semialdehyde <=> Pyruvate + L-3-Aminoisobutanoate (R04187, EC 2.6.1.18). Catalysed by beta-alanine--pyruvate transaminase: PSTAA_0047.
- D-Phenylalanine <=> Phenylpyruvate. D-Phenylalanine + H2O + Quinone <=> Phenylpyruvate + Ammonia + Hydroquinone (R01374, EC 1.4.5.1). Catalysed by D-amino-acid dehydrogenase: dadA (PSTAA_0536), PSTAA_2235, PSTAA_4262.
- Phenylpyruvate <=> 2-Hydroxyphenylacetate. Phenylpyruvate + Oxygen <=> 2-Hydroxyphenylacetate + CO2 (R01372, EC 1.13.11.27). Catalysed by 4-hydroxyphenylpyruvate dioxygenase: hpd.
- 2-Phenylacetamide <=> Phenylacetic acid. 2-Phenylacetamide + H2O <=> Phenylacetic acid + Ammonia (R02540, EC 3.5.1.4). Catalysed by amidase: amiE (PSTAA_1520).
- L-Phenylalanine <=> 2-Phenylacetamide. L-Phenylalanine + Oxygen <=> 2-Phenylacetamide + CO2 (R00698, EC 1.11.1.21). Catalysed by catalase-peroxidase: katG (PSTAA_1658).
- L-Phenylalanine <=> L-Tyrosine. Tetrahydrobiopterin + L-Phenylalanine + Oxygen <=> Dihydrobiopterin + L-Tyrosine + H2O (R01795, EC 1.14.16.1). Catalysed by phenylalanine-4-hydroxylase: phhA (PSTAA_3659).
- Mandelonitrile <=> Prunasin. Prunasin + H2O <=> Mandelonitrile + D-Glucose (R02558, EC 3.2.1.21). Catalysed by beta-glucosidase: bglX (PSTAA_2848).
- Prunasin <=> Amygdalin. Prunasin + D-Glucose <=> Amygdalin + H2O (R02985, EC 3.2.1.21). Catalysed by beta-glucosidase: bglX.
- Quercetin <=> Isoquercitrin. Isoquercitrin + H2O <=> Quercetin + beta-D-Glucose (R13065, EC 3.2.1.21). Catalysed by beta-glucosidase: bglX.
- 4-Coumaryl alcohol <=> p-Hydroxyphenyl lignin (R04007, EC 1.11.1.21). Catalysed by catalase-peroxidase: katG.
- Coniferyl alcohol <=> Guaiacyl lignin (R02596, EC 1.11.1.21). Catalysed by catalase-peroxidase: katG.
- Sinapyl alcohol <=> Syringyl lignin (R03919, EC 1.11.1.21). Catalysed by catalase-peroxidase: katG.
- Itaconate <=> Itaconyl-CoA. ATP + Itaconate + CoA <=> ADP + Orthophosphate + Itaconyl-CoA (R02404, EC 6.2.1.5). Catalysed by succinyl-CoA synthetase alpha subunit: sucD; succinyl-CoA synthetase beta subunit: sucC.
- Itaconate <=> Itaconyl-CoA. Succinyl-CoA + Itaconate <=> Succinate + Itaconyl-CoA (R02407, EC 2.8.3.-). Catalysed by itaconate CoA-transferase: PSTAA_1727.
- GTP <=> GMP. GTP + H2O <=> GMP + Diphosphate (R00426, EC 3.6.1.9). Catalysed by nucleoside triphosphate diphosphatase: mazG.
- GTP <=> Guanosine 3'-diphosphate 5'-triphosphate. ATP + GTP <=> AMP + Guanosine 3'-diphosphate 5'-triphosphate (R00429, EC 2.7.6.5). Catalysed by GTP pyrophosphokinase: relA (PSTAA_2791); GTP diphosphokinase / guanosine-3',5'-bis(diphosphate) 3'-diphosphatase: spoT (PSTAA_0512).
- Guanosine 3'-diphosphate 5'-triphosphate <=> Guanosine 3',5'-bis(diphosphate). Guanosine 3'-diphosphate 5'-triphosphate + H2O <=> Guanosine 3',5'-bis(diphosphate) + Orthophosphate (R03409, EC 3.6.1.11, 3.6.1.40). Catalysed by exopolyphosphatase / guanosine-5'-triphosphate,3'-diphosphate pyrophosphatase: ppx (PSTAA_0596).
- Guanosine 3',5'-bis(diphosphate) <=> GDP. Guanosine 3',5'-bis(diphosphate) + H2O <=> GDP + Diphosphate (R00336, EC 3.1.7.2). Catalysed by GTP diphosphokinase / guanosine-3',5'-bis(diphosphate) 3'-diphosphatase: spoT.
- GDP <=> GTP. GTP + Pyruvate <=> GDP + Phosphoenolpyruvate (R00430, EC 2.7.1.40). Catalysed by pyruvate kinase: pykA, pykF.
- GTP <=> 3',5'-Cyclic GMP. GTP <=> 3',5'-Cyclic GMP + Diphosphate (R00434, EC 4.6.1.1). Catalysed by adenylate cyclase: PSTAA_2569; adenylate cyclase, class 1: cyaA (PSTAA_0570).
- Guanine <=> GMP. GMP + Diphosphate <=> Guanine + 5-Phospho-alpha-D-ribose 1-diphosphate (R01229, EC 2.4.2.22, 2.4.2.8). Catalysed by hypoxanthine phosphoribosyltransferase: hpt (PSTAA_3340); xanthine phosphoribosyltransferase: xpt (PSTAA_0541).
- Xanthine <=> Xanthosine 5'-phosphate. Xanthosine 5'-phosphate + Diphosphate <=> Xanthine + 5-Phospho-alpha-D-ribose 1-diphosphate (R02142, EC 2.4.2.22, 2.4.2.8). Catalysed by hypoxanthine phosphoribosyltransferase: hpt; xanthine phosphoribosyltransferase: xpt.
- Xanthosine 5'-phosphate <=> Xanthosine. Xanthosine 5'-phosphate + H2O <=> Xanthosine + Orthophosphate (R02719, EC 3.1.3.5). Catalysed by 5'-nucleotidase: ushA; 5'/3'-nucleotidase: surE.
- Xanthosine <=> Xanthine. Xanthosine + Orthophosphate <=> Xanthine + alpha-D-Ribose 1-phosphate (R02297, EC 2.4.2.1). Catalysed by purine/pyrimidine-nucleoside phosphorylase: PSTAA_1894.
- dGTP <=> dGMP. dGTP + H2O <=> dGMP + Diphosphate (R01855, EC 3.6.1.-). Catalysed by XTP/dITP diphosphohydrolase: PSTAA_1603, PSTAA_4123.
- dGTP <=> Deoxyguanosine. dGTP + H2O <=> Deoxyguanosine + Triphosphate (R01856, EC 3.1.5.1). Catalysed by dGTPase: dgt (PSTAA_1613), PSTAA_2493.
- Deoxyguanosine <=> dGMP. dGMP + H2O <=> Deoxyguanosine + Orthophosphate (R01968, EC 3.1.3.5). Catalysed by 5'-nucleotidase: ushA; 5'/3'-nucleotidase: surE.
- GTP <=> dGTP. GTP + Formate <=> dGTP + CO2 + H2O (R11633, EC 1.1.98.6). Catalysed by ribonucleoside-triphosphate reductase (formate): PSTAA_3605.
- Dihydrofolate <=> Folate. Dihydrofolate + NAD+ <=> Folate + NADH + H+ (R02235, EC 1.5.1.3). Catalysed by dihydrofolate reductase: folA.
- Folate <=> Tetrahydrofolate. Tetrahydrofolate + 2 NAD+ <=> Folate + 2 NADH + 2 H+ (R00937, EC 1.5.1.3). Catalysed by dihydrofolate reductase: folA.
- Tetrahydrofolate <=> 10-Formyltetrahydrofolate. 10-Formyltetrahydrofolate + H2O <=> Formate + Tetrahydrofolate (R00944, EC 3.5.1.10). Catalysed by formyltetrahydrofolate deformylase: purU (PSTAA_1124).
- Folinic acid <=> 5,10-Methenyltetrahydrofolate. ATP + Folinic acid + H+ <=> ADP + Orthophosphate + 5,10-Methenyltetrahydrofolate (R02301, EC 6.3.3.2). Catalysed by 5-formyltetrahydrofolate cyclo-ligase: PSTAA_4224.
- Tetrahydrofolate <=> 10-Formyltetrahydrofolate. L-Methionyl-tRNA + 10-Formyltetrahydrofolate <=> Tetrahydrofolate + N-Formylmethionyl-tRNA (R03940, EC 2.1.2.9). Catalysed by methionyl-tRNA formyltransferase: fmt (PSTAA_0021).
- Tetrahydrofolate <=> 5,10-Methenyltetrahydrofolate. 5'-Phosphoribosylglycinamide + 5,10-Methenyltetrahydrofolate + H2O <=> 5'-Phosphoribosyl-N-formylglycinamide + Tetrahydrofolate (R04326, EC 2.1.2.2). Catalysed by phosphoribosylglycinamide formyltransferase 1: purN.
- Folate <=> Tetrahydrofolate. Tetrahydrofolate + 2 NADP+ <=> Folate + 2 NADPH + 2 H+ (R00940, EC 1.5.1.3). Catalysed by dihydrofolate reductase: folA.
- Dihydrofolate <=> Folate. Dihydrofolate + NADP+ <=> Folate + NADPH + H+ (R02236, EC 1.5.1.3). Catalysed by dihydrofolate reductase: folA.
- L-Methionine <=> Methanethiol. O-Acetyl-L-homoserine + Methanethiol <=> L-Methionine + Acetate (R00651, EC 2.5.1.49). Catalysed by O-acetylhomoserine (thiol)-lyase: metY (PSTAA_0624).
- Thiosulfate <=> Sulfite. Thiosulfate + Cyanide ion <=> Sulfite + Thiocyanate (R01931, EC 2.8.1.1). Catalysed by thiosulfate/3-mercaptopyruvate sulfurtransferase: PSTAA_1394, rhdA; thiosulfate sulfurtransferase: glpE-1 (PSTAA_0661), glpE-2 (PSTAA_1335); thiosulfate sulfurtransferase: PSTAA_1670.
- P1,P4-Bis(5'-adenosyl)tetraphosphate <=> ADP. P1,P4-Bis(5'-adenosyl)tetraphosphate + H2O <=> 2 ADP (R00125, EC 3.6.1.41). Catalysed by bis(5'-nucleosyl)-tetraphosphatase (symmetrical): apaH (PSTAA_0662).
- AMP <=> Adenine. AMP + H2O <=> Adenine + D-Ribose 5-phosphate (R00182, EC 3.2.2.4). Catalysed by AMP nucleosidase: amn (PSTAA_3833); pyrimidine/purine-5'-nucleotide nucleosidase: PSTAA_0133.
- Adenosine <=> Adenine. Adenosine + Orthophosphate <=> Adenine + alpha-D-Ribose 1-phosphate (R01561, EC 2.4.2.1). Catalysed by purine-nucleoside/S-methyl-5'-thioadenosine phosphorylase / adenosine deaminase: PSTAA_3735; purine/pyrimidine-nucleoside phosphorylase: PSTAA_1894.
- AMP <=> Adenine. AMP + Diphosphate <=> Adenine + 5-Phospho-alpha-D-ribose 1-diphosphate (R00190, EC 2.4.2.7). Catalysed by adenine phosphoribosyltransferase: apt (PSTAA_1855).
- ATP <=> AMP. ATP + H2O <=> AMP + Diphosphate (R00087, EC 3.6.1.9). Catalysed by nucleoside triphosphate diphosphatase: mazG.
- ATP <=> 3',5'-Cyclic AMP. ATP <=> 3',5'-Cyclic AMP + Diphosphate (R00089, EC 4.6.1.1). Catalysed by adenylate cyclase: PSTAA_2569; adenylate cyclase, class 1: cyaA.
- 3',5'-Cyclic AMP <=> AMP. 3',5'-Cyclic AMP + H2O <=> AMP (R00191, EC 3.1.4.53). Catalysed by 3',5'-cyclic-AMP phosphodiesterase: PSTAA_3895.
- dATP <=> dADP. dATP + Pyruvate <=> dADP + Phosphoenolpyruvate (R01138, EC 2.7.1.40). Catalysed by pyruvate kinase: pykA, pykF.
- dADP <=> dAMP. ATP + dAMP <=> ADP + dADP (R01547, EC 2.7.4.3). Catalysed by adenylate kinase: adk.
- dAMP <=> Deoxyadenosine. dAMP + H2O <=> Deoxyadenosine + Orthophosphate (R02088, EC 3.1.3.5). Catalysed by 5'-nucleotidase: ushA; 5'/3'-nucleotidase: surE.
- ATP <=> dATP. ATP + Formate <=> dATP + CO2 + H2O (R11634, EC 1.1.98.6). Catalysed by ribonucleoside-triphosphate reductase (formate): PSTAA_3605.
- Methanesulfonic acid <=> Sulfite. Methanesulfonic acid + Reduced FMN + Oxygen <=> FMN + Sulfite + H2O + Formaldehyde (R10206, EC 1.14.14.34, 1.14.14.5). Catalysed by FMN reductase: ssuE (PSTAA_0277); alkanesulfonate monooxygenase: PSTAA_0279.
- Cob(I)yrinate a,c diamide <=> Adenosyl cobyrinate a,c diamide. Cob(I)yrinate a,c diamide + ATP <=> Adenosyl cobyrinate a,c diamide + Triphosphate (R05220, EC 2.5.1.17). Catalysed by cob(I)alamin adenosyltransferase: PSTAA_3323; cob(I)alamin adenosyltransferase: cobO.
- 1-(5'-Phosphoribosyl)-5-amino-4-imidazolecarboxamide <=> 5-Amino-4-imidazolecarboxyamide. 1-(5'-Phosphoribosyl)-5-amino-4-imidazolecarboxamide + Diphosphate <=> 5-Amino-4-imidazolecarboxyamide + 5-Phospho-alpha-D-ribose 1-diphosphate (R04378, EC 2.4.2.7). Catalysed by adenine phosphoribosyltransferase: apt.
- Hypoxanthine <=> Adenine. Adenine + H2O <=> Hypoxanthine + Ammonia (R01244, EC 3.5.4.2). Catalysed by adenine deaminase: add (PSTAA_3703).
- IMP <=> Hypoxanthine. IMP + Diphosphate <=> Hypoxanthine + 5-Phospho-alpha-D-ribose 1-diphosphate (R01132, EC 2.4.2.8). Catalysed by hypoxanthine phosphoribosyltransferase: hpt.
- Dimethylallyl diphosphate <=> tRNA containing 6-isopentenyladenosine. Dimethylallyl diphosphate + tRNA adenine <=> Diphosphate + tRNA containing 6-isopentenyladenosine (R01122, EC 2.5.1.75). Catalysed by tRNA dimethylallyltransferase: miaA (PSTAA_3762).
- 3-Methyl-2-oxobutanoic acid <=> L-Valine. L-Valine + Pyruvate <=> 3-Methyl-2-oxobutanoic acid + L-Alanine (R01215, EC 2.6.1.66). Catalysed by alanine-synthesizing transaminase: alaT.
- 3-Methyl-2-oxobutanoic acid <=> L-Valine. L-Valine + H2O + NAD+ <=> 3-Methyl-2-oxobutanoic acid + Ammonia + NADH + H+ (R01434, EC 1.4.1.9). Catalysed by leucine dehydrogenase: ldh (PSTAA_0810).
- (S)-3-Methyl-2-oxopentanoic acid <=> L-Isoleucine. L-Isoleucine + NAD+ + H2O <=> (S)-3-Methyl-2-oxopentanoic acid + Ammonia + NADH + H+ (R02196, EC 1.4.1.9). Catalysed by leucine dehydrogenase: ldh.
- D-Fructose <=> D-Fructose 6-phosphate. ATP + D-Fructose <=> ADP + D-Fructose 6-phosphate (R00760, EC 2.7.1.4). Catalysed by fructokinase: mtlZ (PSTAA_2218).
- D-Fructose 1-phosphate <=> Glycerone phosphate. D-Fructose 1-phosphate <=> Glycerone phosphate + D-Glyceraldehyde (R02568, EC 4.1.2.13). Catalysed by fructose-bisphosphate aldolase, class II: fda.
- D-Fructose 1-phosphate <=> D-Fructose 1,6-bisphosphate. ATP + D-Fructose 1-phosphate <=> ADP + D-Fructose 1,6-bisphosphate (R13203, EC 2.7.1.56). Catalysed by 1-phosphofructokinase: fruK (PSTAA_0952).
- D-Fructose <=> D-Fructose 1-phosphate. Protein N(pi)-phospho-L-histidine + D-Fructose <=> Protein histidine + D-Fructose 1-phosphate (R03232, EC 2.7.1.202). Catalysed by fructose PTS system EIIBC or EIIC component: fruA (PSTAA_0953).
- alpha-D-Glucose <=> beta-D-Glucose (R01602, EC 5.1.3.3). Catalysed by aldose 1-epimerase: PSTAA_3992.
- beta-D-Glucose <=> beta-D-Glucose 6-phosphate. ATP + beta-D-Glucose <=> ADP + beta-D-Glucose 6-phosphate (R01600, EC 2.7.1.2). Catalysed by glucokinase: glk-1, glk-2.
- CTP <=> CMP. CTP + H2O <=> CMP + Diphosphate (R00515, EC 3.6.1.9, 3.6.1.-). Catalysed by nucleoside triphosphate diphosphatase: mazG; nucleoside triphosphate pyrophosphatase: maf-2 (PSTAA_0983).
- CMP <=> Cytosine. CMP + H2O <=> Cytosine + D-Ribose 5-phosphate (R00510, EC 3.2.2.10). Catalysed by pyrimidine/purine-5'-nucleotide nucleosidase: PSTAA_0133.
- CMP <=> Cytidine. CMP + H2O <=> Cytidine + Orthophosphate (R00511, EC 3.1.3.5). Catalysed by 5'-nucleotidase: ushA; 5'/3'-nucleotidase: surE.
- Uracil <=> Cytosine. Cytosine + H2O <=> Uracil + Ammonia (R00974, EC 3.5.4.1). Catalysed by cytosine/creatinine deaminase: codA (PSTAA_3667).
- Cytidine <=> Cytosine. Cytidine + Orthophosphate <=> Cytosine + alpha-D-Ribose 1-phosphate (R02296, EC 2.4.2.2). Catalysed by purine/pyrimidine-nucleoside phosphorylase: PSTAA_1894.
- CDP <=> CMP. ATP + CMP <=> ADP + CDP (R00512, EC 2.7.4.25). Catalysed by CMP/dCMP kinase: cmk (PSTAA_2364).
- dCTP <=> dUTP. dCTP + H2O <=> dUTP + Ammonia (R02325, EC 3.5.4.13). Catalysed by dCTP deaminase: dcd (PSTAA_1296).
- dUDP <=> dUMP. ATP + dUMP <=> ADP + dUDP (R02098, EC 2.7.4.9). Catalysed by dTMP kinase: tmk.
- dUTP <=> UTP. UTP + Formate <=> dUTP + CO2 + H2O (R11635, EC 1.1.98.6). Catalysed by ribonucleoside-triphosphate reductase (formate): PSTAA_3605.
- CTP <=> dCTP. CTP + Formate <=> dCTP + CO2 + H2O (R11636, EC 1.1.98.6). Catalysed by ribonucleoside-triphosphate reductase (formate): PSTAA_3605.
- Glutaconyl-1-CoA <=> Crotonoyl-CoA. Glutaconyl-1-CoA <=> Crotonoyl-CoA + CO2 (R03028, EC 1.3.8.6, 7.2.4.5). Catalysed by carboxybiotin decarboxylase: PSTAA_1411.
- L-Serine <=> Dehydroalanine. L-Serine <=> Dehydroalanine + H2O (R00590, EC 4.3.1.17). Catalysed by L-serine dehydratase: sda-2.
- L-Serine <=> 5,10-Methylenetetrahydromethanopterin. L-Serine + 5,6,7,8-Tetrahydromethanopterin <=> 5,10-Methylenetetrahydromethanopterin + Glycine + H2O (R09099, EC 2.1.2.1). Catalysed by glycine hydroxymethyltransferase: glyA.
- D-Glycerate <=> 2-Hydroxy-3-oxopropanoate. D-Glycerate + NAD+ <=> 2-Hydroxy-3-oxopropanoate + NADH + H+ (R01745, EC 1.1.1.60). Catalysed by 2-hydroxy-3-oxopropionate reductase: glxR (PSTAA_3281).
- D-Glycerate <=> 2-Hydroxy-3-oxopropanoate. D-Glycerate + NADP+ <=> 2-Hydroxy-3-oxopropanoate + NADPH + H+ (R01747, EC 1.1.1.60). Catalysed by 2-hydroxy-3-oxopropionate reductase: glxR.
- N-Acetyl-D-glucosamine <=> N-Acetyl-alpha-D-glucosamine 1-phosphate. N-Acetyl-D-glucosamine + ATP <=> N-Acetyl-alpha-D-glucosamine 1-phosphate + ADP (R08968, EC 2.7.1.162, 2.7.1.-). Catalysed by N-acetylmuramate 1-kinase: PSTAA_0668.
- Chitobiose <=> N-Acetyl-D-glucosamine. Chitobiose + H2O <=> 2 N-Acetyl-D-glucosamine (R00022, EC 3.2.1.52). Catalysed by beta-N-acetylhexosaminidase: nagZ (PSTAA_1751).
- Uroporphyrinogen I <=> Coproporphyrinogen I. Uroporphyrinogen I <=> Coproporphyrinogen I + 4 CO2 (R04972, EC 4.1.1.37). Catalysed by uroporphyrinogen decarboxylase: hemE.
- Heme <=> Heme O. Heme + H2O + trans,trans-Farnesyl diphosphate <=> Heme O + Diphosphate (R07411, EC 2.5.1.141). Catalysed by heme o synthase: cyoE-1 (PSTAA_4326).
- Heme O <=> Heme A. Heme O + H2O + 2 Acceptor <=> Heme A + 2 Reduced acceptor (R07412, EC 1.17.99.9). Catalysed by heme a synthase: PSTAA_4325.
- Hydroxyproline <=> L-1-Pyrroline-3-hydroxy-5-carboxylate. Hydroxyproline + NAD+ <=> L-1-Pyrroline-3-hydroxy-5-carboxylate + NADH + H+ (R03291, EC 1.5.1.2). Catalysed by pyrroline-5-carboxylate reductase: proC.
- Hydroxyproline <=> L-1-Pyrroline-3-hydroxy-5-carboxylate. Hydroxyproline + NADP+ <=> L-1-Pyrroline-3-hydroxy-5-carboxylate + NADPH + H+ (R03293, EC 1.5.1.2). Catalysed by pyrroline-5-carboxylate reductase: proC.
- alpha-D-Ribose 1-phosphate <=> D-Ribose 5-phosphate (R01057, EC 5.4.2.2). Catalysed by phosphoglucomutase: pgm; phosphomannomutase / phosphoglucomutase: PSTAA_0523.
- UMP <=> UTP. UTP + H2O <=> UMP + Diphosphate (R00662, EC 3.6.1.9, 3.6.1.-). Catalysed by nucleoside triphosphate diphosphatase: mazG; nucleoside triphosphate pyrophosphatase: maf-2; UTP pyrophosphatase: PSTAA_0042.
- UMP <=> Uridine. UMP + H2O <=> Uridine + Orthophosphate (R00963, EC 3.1.3.5). Catalysed by 5'-nucleotidase: ushA; 5'/3'-nucleotidase: surE.
- UMP <=> Uracil. UMP + Diphosphate <=> Uracil + 5-Phospho-alpha-D-ribose 1-diphosphate (R00966, EC 2.4.2.9). Catalysed by uracil phosphoribosyltransferase: upp (PSTAA_3341); pyrimidine operon attenuation protein / uracil phosphoribosyltransferase: pyrR (PSTAA_4108).
- UMP <=> Uracil. UMP + H2O <=> Uracil + D-Ribose 5-phosphate (R12955, EC 3.2.2.10). Catalysed by pyrimidine/purine-5'-nucleotide nucleosidase: PSTAA_0133.
- Riboflavin <=> FMN. FMN + H2O <=> Riboflavin + Orthophosphate (R00548, EC 3.1.3.102). Catalysed by FMN hydrolase / 5-amino-6-(5-phospho-D-ribitylamino)uracil phosphatase: PSTAA_0561.
- Thiamin diphosphate <=> Thiamin monophosphate. Thiamin diphosphate + H2O <=> Thiamin monophosphate + Orthophosphate (R00615, EC 3.6.1.-). Catalysed by ribosome biogenesis GTPase / thiamine phosphate phosphatase: PSTAA_3878.
- Thiamin diphosphate <=> Thiamin triphosphate. Thiamin diphosphate + ADP <=> Thiamin triphosphate + AMP (R11319, EC 2.7.4.3). Catalysed by adenylate kinase: adk.
- Inositol 1-phosphate <=> myo-Inositol. Inositol 1-phosphate + H2O <=> myo-Inositol + Orthophosphate (R01185, EC 3.1.3.25). Catalysed by myo-inositol-1(or 4)-monophosphatase: PSTAA_1618, PSTAA_3208.
- Triacylated phosphatidyl-myo-inositol dimannoside <=> Triacylated phosphatidyl-myo-inositol trimannoside. GDP-D-mannose + Triacylated phosphatidyl-myo-inositol dimannoside <=> GDP + Triacylated phosphatidyl-myo-inositol trimannoside (R11994, EC 2.4.1.-). Catalysed by alpha-1,6-mannosyltransferase: PSTAA_1523.
- Menaquinone <=> Menaquinol. Menaquinone + H+ + NADH <=> Menaquinol + NAD+ (R02964, EC 1.6.5.2). Catalysed by NAD(P)H dehydrogenase (quinone): PSTAA_1654; NAD(P)H dehydrogenase (quinone): wrbA (PSTAA_1828), PSTAA_2843, PSTAA_2963.
- 4-Hydroxybenzoate <=> 3,4-Dihydroxybenzoate. 4-Hydroxybenzoate + Oxygen + NADPH + H+ <=> 3,4-Dihydroxybenzoate + NADP+ + H2O (R01298, EC 1.14.13.2). Catalysed by p-hydroxybenzoate 3-monooxygenase: pobA (PSTAA_1507).
- 2-Polyprenyl-6-methoxyphenol <=> 2-Polyprenyl-6-methoxy-1,4-benzoquinone. 2-Polyprenyl-6-methoxyphenol + Oxygen <=> 2-Polyprenyl-6-methoxy-1,4-benzoquinone + H2O (R08773, EC 1.14.13.-). Catalysed by 2-octaprenyl-6-methoxyphenol hydroxylase: ubiH.
- 2-Polyprenyl-6-methoxy-1,4-benzoquinone <=> 2-Polyprenyl-3-methyl-6-methoxy-1,4-benzoquinone. 2-Polyprenyl-6-methoxy-1,4-benzoquinone + S-Adenosyl-L-methionine <=> 2-Polyprenyl-3-methyl-6-methoxy-1,4-benzoquinone + S-Adenosyl-L-homocysteine (R08774). Catalysed by demethylmenaquinone methyltransferase / 2-methoxy-6-polyprenyl-1,4-benzoquinol methylase: ubiE.
- 2-Polyprenyl-3-methyl-6-methoxy-1,4-benzoquinone <=> 2-Polyprenyl-3-methyl-5-hydroxy-6-methoxy-1,4-benzoquinone. 2-Polyprenyl-3-methyl-6-methoxy-1,4-benzoquinone + Reduced acceptor + Oxygen <=> 2-Polyprenyl-3-methyl-5-hydroxy-6-methoxy-1,4-benzoquinone + Acceptor + H2O (R08775, EC 1.14.13.-). Catalysed by 3-demethoxyubiquinol 3-hydroxylase: PSTAA_0689.
- Links Ubiquinol and Ubiquinone. 2 Ubiquinol + Oxygen + 4 H+ <=> 2 Ubiquinone + 2 H2O + 4 H+ (R11325, EC 7.1.1.7). Catalysed by cytochrome bd ubiquinol oxidase subunit I: cydA1 (PSTAA_1313), cydA2 (PSTAA_1835); cytochrome bd ubiquinol oxidase subunit II: cydB1 (PSTAA_1314), cydB2 (PSTAA_1836).
- Carboxynorspermidine <=> Norspermidine. Carboxynorspermidine <=> Norspermidine + CO2 (R09082, EC 4.1.1.96). Catalysed by carboxynorspermidine decarboxylase: nspC (PSTAA_3406).
- meso-2,6-Diaminoheptanedioate <=> UDP-N-acetylmuramoyl-L-alanyl-gamma-D-glutamyl-meso-2,6-diaminopimelate. ATP + UDP-N-acetylmuramoyl-L-alanyl-D-glutamate + meso-2,6-Diaminoheptanedioate <=> ADP + Orthophosphate + UDP-N-acetylmuramoyl-L-alanyl-gamma-D-glutamyl-meso-2,6-diaminopimelate (R02788, EC 6.3.2.13). Catalysed by UDP-N-acetylmuramoyl-L-alanyl-D-glutamate--2,6-diaminopimelate ligase: murE (PSTAA_1038).
- UDP-N-acetylmuramoyl-L-alanyl-gamma-D-glutamyl-meso-2,6-diaminopimelate <=> UDP-N-acetylmuramoyl-L-alanyl-D-glutamyl-6-carboxy-L-lysyl-D-alanyl-D-alanine. ATP + UDP-N-acetylmuramoyl-L-alanyl-gamma-D-glutamyl-meso-2,6-diaminopimelate + D-Alanyl-D-alanine <=> ADP + Orthophosphate + UDP-N-acetylmuramoyl-L-alanyl-D-glutamyl-6-carboxy-L-lysyl-D-alanyl-D-alanine (R04617, EC 6.3.2.10). Catalysed by UDP-N-acetylmuramoyl-tripeptide--D-alanyl-D-alanine ligase: murF (PSTAA_1039).
- UDP-N-acetylmuramoyl-L-alanyl-D-glutamyl-6-carboxy-L-lysyl-D-alanyl-D-alanine <=> Undecaprenyl-diphospho-N-acetylmuramoyl-L-alanyl-D-glutamyl-meso-2,6-diaminopimeloyl-D-alanyl-D-alanine. UDP-N-acetylmuramoyl-L-alanyl-D-glutamyl-6-carboxy-L-lysyl-D-alanyl-D-alanine + di-trans,poly-cis-Undecaprenyl phosphate <=> UMP + Undecaprenyl-diphospho-N-acetylmuramoyl-L-alanyl-D-glutamyl-meso-2,6-diaminopimeloyl-D-alanyl-D-alanine (R05630, EC 2.7.8.13). Catalysed by phospho-N-acetylmuramoyl-pentapeptide-transferase: mraY (PSTAA_1040).
